Organism: Homo sapiens

Associated metabolites
TG(20:2n6/18:2(9Z,12Z)/20:2n6) (PMID 2833496, 22578199); TG(20:2n6/18:2(9Z,12Z)/20:3n6) (PMID 2833496, 22578199); TG(20:2n6/18:2(9Z,12Z)/20:4(5Z,8Z,11Z,14Z)) (PMID 2833496, 22578199); TG(20:2n6/18:2(9Z,12Z)/22:2(13Z,16Z)) (PMID 2833496, 22578199); TG(20:2n6/18:2(9Z,12Z)/22:4(7Z,10Z,13Z,16Z)) (PMID 2833496, 22578199); TG(20:2n6/18:2(9Z,12Z)/22:5(4Z,7Z,10Z,13Z,16Z)) (PMID 2833496, 22578199); TG(20:2n6/18:2(9Z,12Z)/18:3(9Z,12Z,15Z)) (PMID 2833496, 22578199); TG(20:2n6/18:2(9Z,12Z)/18:4(6Z,9Z,12Z,15Z)) (PMID 2833496, 22578199); TG(20:2n6/18:2(9Z,12Z)/20:4(8Z,11Z,14Z,17Z)) (PMID 2833496, 22578199); TG(20:2n6/18:2(9Z,12Z)/20:5(5Z,8Z,11Z,14Z,17Z)) (PMID 2833496, 22578199); TG(20:2n6/18:2(9Z,12Z)/22:5(7Z,10Z,13Z,16Z,19Z)) (PMID 2833496, 22578199); TG(20:2n6/18:2(9Z,12Z)/22:6(4Z,7Z,10Z,13Z,16Z,19Z)) (PMID 2833496, 22578199); TG(20:2n6/18:2(9Z,12Z)/O-18:0) (PMID 2833496, 22578199); TG(20:2n6/18:3(6Z,9Z,12Z)/20:2n6) (PMID 2833496, 22578199); TG(20:2n6/18:3(6Z,9Z,12Z)/20:3n6) (PMID 2833496, 22578199); TG(20:2n6/18:3(6Z,9Z,12Z)/20:4(5Z,8Z,11Z,14Z)) (PMID 2833496, 22578199); TG(20:2n6/18:3(6Z,9Z,12Z)/22:2(13Z,16Z)) (PMID 2833496, 22578199); TG(20:2n6/18:3(6Z,9Z,12Z)/22:4(7Z,10Z,13Z,16Z)) (PMID 2833496, 22578199); TG(20:2n6/18:3(6Z,9Z,12Z)/22:5(4Z,7Z,10Z,13Z,16Z)) (PMID 2833496, 22578199); TG(20:2n6/18:3(6Z,9Z,12Z)/18:3(9Z,12Z,15Z)) (PMID 2833496, 22578199); TG(20:2n6/18:3(6Z,9Z,12Z)/18:4(6Z,9Z,12Z,15Z)) (PMID 2833496, 22578199); TG(20:2n6/18:3(6Z,9Z,12Z)/20:4(8Z,11Z,14Z,17Z)) (PMID 2833496, 22578199); TG(20:2n6/18:3(6Z,9Z,12Z)/20:5(5Z,8Z,11Z,14Z,17Z)) (PMID 2833496, 22578199); TG(20:2n6/18:3(6Z,9Z,12Z)/22:5(7Z,10Z,13Z,16Z,19Z)) (PMID 2833496, 22578199); TG(20:2n6/18:3(6Z,9Z,12Z)/22:6(4Z,7Z,10Z,13Z,16Z,19Z)) (PMID 2833496, 22578199); TG(20:2n6/18:3(6Z,9Z,12Z)/O-18:0) (PMID 2833496, 22578199); TG(20:2n6/20:2n6/20:2n6) (PMID 2833496, 22578199); TG(20:2n6/20:2n6/20:3n6) (PMID 2833496, 22578199); TG(20:2n6/20:2n6/20:4(5Z,8Z,11Z,14Z)) (PMID 2833496, 22578199); TG(20:2n6/20:2n6/22:2(13Z,16Z)) (PMID 2833496, 22578199); TG(20:2n6/20:2n6/22:4(7Z,10Z,13Z,16Z)) (PMID 2833496, 22578199); TG(20:2n6/20:2n6/22:5(4Z,7Z,10Z,13Z,16Z)) (PMID 2833496, 22578199); TG(20:2n6/20:2n6/18:3(9Z,12Z,15Z)) (PMID 2833496, 22578199); TG(20:2n6/20:2n6/18:4(6Z,9Z,12Z,15Z)) (PMID 2833496, 22578199); TG(20:2n6/20:2n6/20:4(8Z,11Z,14Z,17Z)) (PMID 2833496, 22578199); TG(20:2n6/20:2n6/20:5(5Z,8Z,11Z,14Z,17Z)) (PMID 2833496, 22578199); TG(20:2n6/20:2n6/22:5(7Z,10Z,13Z,16Z,19Z)) (PMID 2833496, 22578199); TG(20:2n6/20:2n6/22:6(4Z,7Z,10Z,13Z,16Z,19Z)) (PMID 2833496, 22578199); TG(20:2n6/20:2n6/O-18:0) (PMID 2833496, 22578199); TG(20:2n6/20:3n6/20:2n6) (PMID 2833496, 22578199); TG(20:2n6/20:3n6/20:3n6) (PMID 2833496, 22578199); TG(20:2n6/20:3n6/20:4(5Z,8Z,11Z,14Z)) (PMID 2833496, 22578199); TG(20:2n6/20:3n6/22:2(13Z,16Z)) (PMID 2833496, 22578199); TG(20:2n6/20:3n6/22:4(7Z,10Z,13Z,16Z)) (PMID 2833496, 22578199); TG(20:2n6/20:3n6/22:5(4Z,7Z,10Z,13Z,16Z)) (PMID 2833496, 22578199); TG(20:2n6/20:3n6/18:3(9Z,12Z,15Z)) (PMID 2833496, 22578199); TG(20:2n6/20:3n6/18:4(6Z,9Z,12Z,15Z)) (PMID 2833496, 22578199); TG(20:2n6/20:3n6/20:4(8Z,11Z,14Z,17Z)) (PMID 2833496, 22578199); TG(20:2n6/20:3n6/20:5(5Z,8Z,11Z,14Z,17Z)) (PMID 2833496, 22578199); TG(20:2n6/20:3n6/22:5(7Z,10Z,13Z,16Z,19Z)) (PMID 2833496, 22578199); TG(20:2n6/20:3n6/22:6(4Z,7Z,10Z,13Z,16Z,19Z)) (PMID 2833496, 22578199); TG(20:2n6/20:3n6/O-18:0) (PMID 2833496, 22578199); TG(20:2n6/20:4(5Z,8Z,11Z,14Z)/20:2n6) (PMID 2833496, 22578199); TG(20:2n6/20:4(5Z,8Z,11Z,14Z)/20:3n6) (PMID 2833496, 22578199); TG(20:2n6/20:4(5Z,8Z,11Z,14Z)/20:4(5Z,8Z,11Z,14Z)) (PMID 2833496, 22578199); TG(20:2n6/20:4(5Z,8Z,11Z,14Z)/22:2(13Z,16Z)) (PMID 2833496, 22578199); TG(20:2n6/20:4(5Z,8Z,11Z,14Z)/22:4(7Z,10Z,13Z,16Z)) (PMID 2833496, 22578199); TG(20:2n6/20:4(5Z,8Z,11Z,14Z)/22:5(4Z,7Z,10Z,13Z,16Z)) (PMID 2833496, 22578199); TG(20:2n6/20:4(5Z,8Z,11Z,14Z)/18:3(9Z,12Z,15Z)) (PMID 2833496, 22578199); TG(20:2n6/20:4(5Z,8Z,11Z,14Z)/18:4(6Z,9Z,12Z,15Z)) (PMID 2833496, 22578199); TG(20:2n6/20:4(5Z,8Z,11Z,14Z)/20:4(8Z,11Z,14Z,17Z)) (PMID 2833496, 22578199); TG(20:2n6/20:4(5Z,8Z,11Z,14Z)/20:5(5Z,8Z,11Z,14Z,17Z)) (PMID 2833496, 22578199); TG(20:2n6/20:4(5Z,8Z,11Z,14Z)/22:5(7Z,10Z,13Z,16Z,19Z)) (PMID 2833496, 22578199); TG(20:2n6/20:4(5Z,8Z,11Z,14Z)/22:6(4Z,7Z,10Z,13Z,16Z,19Z)) (PMID 2833496, 22578199); TG(20:2n6/20:4(5Z,8Z,11Z,14Z)/O-18:0) (PMID 2833496, 22578199); TG(20:2n6/22:2(13Z,16Z)/20:2n6) (PMID 2833496, 22578199); TG(20:2n6/22:2(13Z,16Z)/20:3n6) (PMID 2833496, 22578199); TG(20:2n6/22:2(13Z,16Z)/20:4(5Z,8Z,11Z,14Z)) (PMID 2833496, 22578199); TG(20:2n6/22:2(13Z,16Z)/22:2(13Z,16Z)) (PMID 2833496, 22578199); TG(20:2n6/22:2(13Z,16Z)/22:4(7Z,10Z,13Z,16Z)) (PMID 2833496, 22578199); TG(20:2n6/22:2(13Z,16Z)/22:5(4Z,7Z,10Z,13Z,16Z)) (PMID 2833496, 22578199); TG(20:2n6/22:2(13Z,16Z)/18:3(9Z,12Z,15Z)) (PMID 2833496, 22578199); TG(20:2n6/22:2(13Z,16Z)/18:4(6Z,9Z,12Z,15Z)) (PMID 2833496, 22578199); TG(20:2n6/22:2(13Z,16Z)/20:4(8Z,11Z,14Z,17Z)) (PMID 2833496, 22578199); TG(20:2n6/22:2(13Z,16Z)/20:5(5Z,8Z,11Z,14Z,17Z)) (PMID 2833496, 22578199); TG(20:2n6/22:2(13Z,16Z)/22:5(7Z,10Z,13Z,16Z,19Z)) (PMID 2833496, 22578199); TG(20:2n6/22:2(13Z,16Z)/22:6(4Z,7Z,10Z,13Z,16Z,19Z)) (PMID 2833496, 22578199); TG(20:2n6/22:2(13Z,16Z)/O-18:0) (PMID 2833496, 22578199); TG(20:2n6/22:4(7Z,10Z,13Z,16Z)/20:2n6) (PMID 2833496, 22578199); TG(20:2n6/22:4(7Z,10Z,13Z,16Z)/20:3n6) (PMID 2833496, 22578199); TG(20:2n6/22:4(7Z,10Z,13Z,16Z)/20:4(5Z,8Z,11Z,14Z)) (PMID 2833496, 22578199); TG(20:2n6/22:4(7Z,10Z,13Z,16Z)/22:2(13Z,16Z)) (PMID 2833496, 22578199); TG(20:2n6/22:4(7Z,10Z,13Z,16Z)/22:4(7Z,10Z,13Z,16Z)) (PMID 2833496, 22578199); TG(20:2n6/22:4(7Z,10Z,13Z,16Z)/22:5(4Z,7Z,10Z,13Z,16Z)) (PMID 2833496, 22578199); TG(20:2n6/22:4(7Z,10Z,13Z,16Z)/18:3(9Z,12Z,15Z)) (PMID 2833496, 22578199); TG(20:2n6/22:4(7Z,10Z,13Z,16Z)/18:4(6Z,9Z,12Z,15Z)) (PMID 2833496, 22578199); TG(20:2n6/22:4(7Z,10Z,13Z,16Z)/20:4(8Z,11Z,14Z,17Z)) (PMID 2833496, 22578199); TG(20:2n6/22:4(7Z,10Z,13Z,16Z)/20:5(5Z,8Z,11Z,14Z,17Z)) (PMID 2833496, 22578199); TG(20:2n6/22:4(7Z,10Z,13Z,16Z)/22:5(7Z,10Z,13Z,16Z,19Z)) (PMID 2833496, 22578199); TG(20:2n6/22:4(7Z,10Z,13Z,16Z)/22:6(4Z,7Z,10Z,13Z,16Z,19Z)) (PMID 2833496, 22578199); TG(20:2n6/22:4(7Z,10Z,13Z,16Z)/O-18:0) (PMID 2833496, 22578199); TG(20:2n6/22:5(4Z,7Z,10Z,13Z,16Z)/20:2n6) (PMID 2833496, 22578199); TG(20:2n6/22:5(4Z,7Z,10Z,13Z,16Z)/20:3n6) (PMID 2833496, 22578199); TG(20:2n6/22:5(4Z,7Z,10Z,13Z,16Z)/20:4(5Z,8Z,11Z,14Z)) (PMID 2833496, 22578199); TG(20:2n6/22:5(4Z,7Z,10Z,13Z,16Z)/22:2(13Z,16Z)) (PMID 2833496, 22578199); TG(20:2n6/22:5(4Z,7Z,10Z,13Z,16Z)/22:4(7Z,10Z,13Z,16Z)) (PMID 2833496, 22578199); TG(20:2n6/22:5(4Z,7Z,10Z,13Z,16Z)/22:5(4Z,7Z,10Z,13Z,16Z)) (PMID 2833496, 22578199); TG(20:2n6/22:5(4Z,7Z,10Z,13Z,16Z)/18:3(9Z,12Z,15Z)) (PMID 2833496, 22578199); TG(20:2n6/22:5(4Z,7Z,10Z,13Z,16Z)/18:4(6Z,9Z,12Z,15Z)) (PMID 2833496, 22578199); TG(20:2n6/22:5(4Z,7Z,10Z,13Z,16Z)/20:4(8Z,11Z,14Z,17Z)) (PMID 2833496, 22578199); TG(20:2n6/22:5(4Z,7Z,10Z,13Z,16Z)/20:5(5Z,8Z,11Z,14Z,17Z)) (PMID 2833496, 22578199); TG(20:2n6/22:5(4Z,7Z,10Z,13Z,16Z)/22:5(7Z,10Z,13Z,16Z,19Z)) (PMID 2833496, 22578199); TG(20:2n6/22:5(4Z,7Z,10Z,13Z,16Z)/22:6(4Z,7Z,10Z,13Z,16Z,19Z)) (PMID 2833496, 22578199); TG(20:2n6/22:5(4Z,7Z,10Z,13Z,16Z)/O-18:0) (PMID 2833496, 22578199); TG(20:2n6/18:3(9Z,12Z,15Z)/20:2n6) (PMID 2833496, 22578199); TG(20:2n6/18:3(9Z,12Z,15Z)/20:3n6) (PMID 2833496, 22578199); TG(20:2n6/18:3(9Z,12Z,15Z)/20:4(5Z,8Z,11Z,14Z)) (PMID 2833496, 22578199); TG(20:2n6/18:3(9Z,12Z,15Z)/22:2(13Z,16Z)) (PMID 2833496, 22578199); TG(20:2n6/18:3(9Z,12Z,15Z)/22:4(7Z,10Z,13Z,16Z)) (PMID 2833496, 22578199); TG(20:2n6/18:3(9Z,12Z,15Z)/22:5(4Z,7Z,10Z,13Z,16Z)) (PMID 2833496, 22578199); TG(20:2n6/18:3(9Z,12Z,15Z)/18:3(9Z,12Z,15Z)) (PMID 2833496, 22578199); TG(20:2n6/18:3(9Z,12Z,15Z)/18:4(6Z,9Z,12Z,15Z)) (PMID 2833496, 22578199); TG(20:2n6/18:3(9Z,12Z,15Z)/20:4(8Z,11Z,14Z,17Z)) (PMID 2833496, 22578199); TG(20:2n6/18:3(9Z,12Z,15Z)/20:5(5Z,8Z,11Z,14Z,17Z)) (PMID 2833496, 22578199); TG(20:2n6/18:3(9Z,12Z,15Z)/22:5(7Z,10Z,13Z,16Z,19Z)) (PMID 2833496, 22578199); TG(20:2n6/18:3(9Z,12Z,15Z)/22:6(4Z,7Z,10Z,13Z,16Z,19Z)) (PMID 2833496, 22578199); TG(20:2n6/18:3(9Z,12Z,15Z)/O-18:0) (PMID 2833496, 22578199); TG(20:2n6/18:4(6Z,9Z,12Z,15Z)/20:2n6) (PMID 2833496, 22578199); TG(20:2n6/18:4(6Z,9Z,12Z,15Z)/20:3n6) (PMID 2833496, 22578199); TG(20:2n6/18:4(6Z,9Z,12Z,15Z)/20:4(5Z,8Z,11Z,14Z)) (PMID 2833496, 22578199); TG(20:2n6/18:4(6Z,9Z,12Z,15Z)/22:2(13Z,16Z)) (PMID 2833496, 22578199); TG(20:2n6/18:4(6Z,9Z,12Z,15Z)/22:4(7Z,10Z,13Z,16Z)) (PMID 2833496, 22578199); TG(20:2n6/18:4(6Z,9Z,12Z,15Z)/22:5(4Z,7Z,10Z,13Z,16Z)) (PMID 2833496, 22578199); TG(20:2n6/18:4(6Z,9Z,12Z,15Z)/18:3(9Z,12Z,15Z)) (PMID 2833496, 22578199); TG(20:2n6/18:4(6Z,9Z,12Z,15Z)/18:4(6Z,9Z,12Z,15Z)) (PMID 2833496, 22578199); TG(20:2n6/18:4(6Z,9Z,12Z,15Z)/20:4(8Z,11Z,14Z,17Z)) (PMID 2833496, 22578199); TG(20:2n6/18:4(6Z,9Z,12Z,15Z)/20:5(5Z,8Z,11Z,14Z,17Z)) (PMID 2833496, 22578199); TG(20:2n6/18:4(6Z,9Z,12Z,15Z)/22:5(7Z,10Z,13Z,16Z,19Z)) (PMID 2833496, 22578199); TG(20:2n6/18:4(6Z,9Z,12Z,15Z)/22:6(4Z,7Z,10Z,13Z,16Z,19Z)) (PMID 2833496, 22578199); TG(20:2n6/18:4(6Z,9Z,12Z,15Z)/O-18:0) (PMID 2833496, 22578199); TG(20:2n6/20:4(8Z,11Z,14Z,17Z)/20:2n6) (PMID 2833496, 22578199); TG(20:2n6/20:4(8Z,11Z,14Z,17Z)/20:3n6) (PMID 2833496, 22578199); TG(20:2n6/20:4(8Z,11Z,14Z,17Z)/20:4(5Z,8Z,11Z,14Z)) (PMID 2833496, 22578199); TG(20:2n6/20:4(8Z,11Z,14Z,17Z)/22:2(13Z,16Z)) (PMID 2833496, 22578199); TG(20:2n6/20:4(8Z,11Z,14Z,17Z)/22:4(7Z,10Z,13Z,16Z)) (PMID 2833496, 22578199); TG(20:2n6/20:4(8Z,11Z,14Z,17Z)/22:5(4Z,7Z,10Z,13Z,16Z)) (PMID 2833496, 22578199); TG(20:2n6/20:4(8Z,11Z,14Z,17Z)/18:3(9Z,12Z,15Z)) (PMID 2833496, 22578199); TG(20:2n6/20:4(8Z,11Z,14Z,17Z)/18:4(6Z,9Z,12Z,15Z)) (PMID 2833496, 22578199); TG(20:2n6/20:4(8Z,11Z,14Z,17Z)/20:4(8Z,11Z,14Z,17Z)) (PMID 2833496, 22578199); TG(20:2n6/20:4(8Z,11Z,14Z,17Z)/20:5(5Z,8Z,11Z,14Z,17Z)) (PMID 2833496, 22578199); TG(20:2n6/20:4(8Z,11Z,14Z,17Z)/22:5(7Z,10Z,13Z,16Z,19Z)) (PMID 2833496, 22578199); TG(20:2n6/20:4(8Z,11Z,14Z,17Z)/22:6(4Z,7Z,10Z,13Z,16Z,19Z)) (PMID 2833496, 22578199); TG(20:2n6/20:4(8Z,11Z,14Z,17Z)/O-18:0) (PMID 2833496, 22578199); TG(20:2n6/20:5(5Z,8Z,11Z,14Z,17Z)/20:2n6) (PMID 2833496, 22578199); TG(20:2n6/20:5(5Z,8Z,11Z,14Z,17Z)/20:3n6) (PMID 2833496, 22578199); TG(20:2n6/20:5(5Z,8Z,11Z,14Z,17Z)/20:4(5Z,8Z,11Z,14Z)) (PMID 2833496, 22578199); TG(20:2n6/20:5(5Z,8Z,11Z,14Z,17Z)/22:2(13Z,16Z)) (PMID 2833496, 22578199); TG(20:2n6/20:5(5Z,8Z,11Z,14Z,17Z)/22:4(7Z,10Z,13Z,16Z)) (PMID 2833496, 22578199); TG(20:2n6/20:5(5Z,8Z,11Z,14Z,17Z)/22:5(4Z,7Z,10Z,13Z,16Z)) (PMID 2833496, 22578199); TG(20:2n6/20:5(5Z,8Z,11Z,14Z,17Z)/18:3(9Z,12Z,15Z)) (PMID 2833496, 22578199); TG(20:2n6/20:5(5Z,8Z,11Z,14Z,17Z)/18:4(6Z,9Z,12Z,15Z)) (PMID 2833496, 22578199); TG(20:2n6/20:5(5Z,8Z,11Z,14Z,17Z)/20:4(8Z,11Z,14Z,17Z)) (PMID 2833496, 22578199); TG(20:2n6/20:5(5Z,8Z,11Z,14Z,17Z)/20:5(5Z,8Z,11Z,14Z,17Z)) (PMID 2833496, 22578199); TG(20:2n6/20:5(5Z,8Z,11Z,14Z,17Z)/22:5(7Z,10Z,13Z,16Z,19Z)) (PMID 2833496, 22578199); TG(20:2n6/20:5(5Z,8Z,11Z,14Z,17Z)/22:6(4Z,7Z,10Z,13Z,16Z,19Z)) (PMID 2833496, 22578199); TG(20:2n6/20:5(5Z,8Z,11Z,14Z,17Z)/O-18:0) (PMID 2833496, 22578199); TG(20:2n6/22:5(7Z,10Z,13Z,16Z,19Z)/20:2n6) (PMID 2833496, 22578199); TG(20:2n6/22:5(7Z,10Z,13Z,16Z,19Z)/20:3n6) (PMID 2833496, 22578199); TG(20:2n6/22:5(7Z,10Z,13Z,16Z,19Z)/20:4(5Z,8Z,11Z,14Z)) (PMID 2833496, 22578199); TG(20:2n6/22:5(7Z,10Z,13Z,16Z,19Z)/22:2(13Z,16Z)) (PMID 2833496, 22578199); TG(20:2n6/22:5(7Z,10Z,13Z,16Z,19Z)/22:4(7Z,10Z,13Z,16Z)) (PMID 2833496, 22578199); TG(20:2n6/22:5(7Z,10Z,13Z,16Z,19Z)/22:5(4Z,7Z,10Z,13Z,16Z)) (PMID 2833496, 22578199); TG(20:2n6/22:5(7Z,10Z,13Z,16Z,19Z)/18:3(9Z,12Z,15Z)) (PMID 2833496, 22578199); TG(20:2n6/22:5(7Z,10Z,13Z,16Z,19Z)/18:4(6Z,9Z,12Z,15Z)) (PMID 2833496, 22578199); TG(20:2n6/22:5(7Z,10Z,13Z,16Z,19Z)/20:4(8Z,11Z,14Z,17Z)) (PMID 2833496, 22578199); TG(20:2n6/22:5(7Z,10Z,13Z,16Z,19Z)/20:5(5Z,8Z,11Z,14Z,17Z)) (PMID 2833496, 22578199); TG(20:2n6/22:5(7Z,10Z,13Z,16Z,19Z)/22:5(7Z,10Z,13Z,16Z,19Z)) (PMID 2833496, 22578199); TG(20:2n6/22:5(7Z,10Z,13Z,16Z,19Z)/22:6(4Z,7Z,10Z,13Z,16Z,19Z)) (PMID 2833496, 22578199); TG(20:2n6/22:5(7Z,10Z,13Z,16Z,19Z)/O-18:0) (PMID 2833496, 22578199); TG(20:2n6/22:6(4Z,7Z,10Z,13Z,16Z,19Z)/20:2n6) (PMID 2833496, 22578199); TG(20:2n6/22:6(4Z,7Z,10Z,13Z,16Z,19Z)/20:3n6) (PMID 2833496, 22578199); TG(20:2n6/22:6(4Z,7Z,10Z,13Z,16Z,19Z)/20:4(5Z,8Z,11Z,14Z)) (PMID 2833496, 22578199); TG(20:2n6/22:6(4Z,7Z,10Z,13Z,16Z,19Z)/22:2(13Z,16Z)) (PMID 2833496, 22578199); TG(20:2n6/22:6(4Z,7Z,10Z,13Z,16Z,19Z)/22:4(7Z,10Z,13Z,16Z)) (PMID 2833496, 22578199); TG(20:2n6/22:6(4Z,7Z,10Z,13Z,16Z,19Z)/22:5(4Z,7Z,10Z,13Z,16Z)) (PMID 2833496, 22578199); TG(20:2n6/22:6(4Z,7Z,10Z,13Z,16Z,19Z)/18:3(9Z,12Z,15Z)) (PMID 2833496, 22578199); TG(20:2n6/22:6(4Z,7Z,10Z,13Z,16Z,19Z)/18:4(6Z,9Z,12Z,15Z)) (PMID 2833496, 22578199); TG(20:2n6/22:6(4Z,7Z,10Z,13Z,16Z,19Z)/20:4(8Z,11Z,14Z,17Z)) (PMID 2833496, 22578199); TG(20:2n6/22:6(4Z,7Z,10Z,13Z,16Z,19Z)/20:5(5Z,8Z,11Z,14Z,17Z)) (PMID 2833496, 22578199); TG(20:2n6/22:6(4Z,7Z,10Z,13Z,16Z,19Z)/22:5(7Z,10Z,13Z,16Z,19Z)) (PMID 2833496, 22578199); TG(20:2n6/22:6(4Z,7Z,10Z,13Z,16Z,19Z)/22:6(4Z,7Z,10Z,13Z,16Z,19Z)) (PMID 2833496, 22578199); TG(20:2n6/22:6(4Z,7Z,10Z,13Z,16Z,19Z)/O-18:0) (PMID 2833496, 22578199); TG(20:2n6/O-18:0/20:2n6) (PMID 2833496, 22578199); TG(20:2n6/O-18:0/20:3n6) (PMID 2833496, 22578199); TG(20:2n6/O-18:0/20:4(5Z,8Z,11Z,14Z)) (PMID 2833496, 22578199); TG(20:2n6/O-18:0/22:2(13Z,16Z)) (PMID 2833496, 22578199); TG(20:2n6/O-18:0/22:4(7Z,10Z,13Z,16Z)) (PMID 2833496, 22578199); TG(20:2n6/O-18:0/22:5(4Z,7Z,10Z,13Z,16Z)) (PMID 2833496, 22578199); TG(20:2n6/O-18:0/18:3(9Z,12Z,15Z)) (PMID 2833496, 22578199); TG(20:2n6/O-18:0/18:4(6Z,9Z,12Z,15Z)) (PMID 2833496, 22578199); TG(20:2n6/O-18:0/20:4(8Z,11Z,14Z,17Z)) (PMID 2833496, 22578199); TG(20:2n6/O-18:0/20:5(5Z,8Z,11Z,14Z,17Z)) (PMID 2833496, 22578199); TG(20:2n6/O-18:0/22:5(7Z,10Z,13Z,16Z,19Z)) (PMID 2833496, 22578199); TG(20:2n6/O-18:0/22:6(4Z,7Z,10Z,13Z,16Z,19Z)) (PMID 2833496, 22578199); TG(20:3n6/14:0/20:3n6) (PMID 2833496, 22578199); TG(20:3n6/14:0/20:4(5Z,8Z,11Z,14Z)) (PMID 2833496, 22578199); TG(20:3n6/14:0/22:2(13Z,16Z)) (PMID 2833496, 22578199); TG(20:3n6/14:0/22:4(7Z,10Z,13Z,16Z)) (PMID 2833496, 22578199); TG(20:3n6/14:0/22:5(4Z,7Z,10Z,13Z,16Z)) (PMID 2833496, 22578199); TG(20:3n6/14:0/18:3(9Z,12Z,15Z)) (PMID 2833496, 22578199); TG(20:3n6/14:0/18:4(6Z,9Z,12Z,15Z)) (PMID 2833496, 22578199); TG(20:3n6/14:0/20:4(8Z,11Z,14Z,17Z)) (PMID 2833496, 22578199); TG(20:3n6/14:0/20:5(5Z,8Z,11Z,14Z,17Z)) (PMID 2833496, 22578199); TG(20:3n6/14:0/22:5(7Z,10Z,13Z,16Z,19Z)) (PMID 2833496, 22578199); TG(20:3n6/14:0/22:6(4Z,7Z,10Z,13Z,16Z,19Z)) (PMID 2833496, 22578199); TG(20:3n6/14:0/O-18:0) (PMID 2833496, 22578199); TG(20:3n6/15:0/20:3n6) (PMID 2833496, 22578199); TG(20:3n6/15:0/20:4(5Z,8Z,11Z,14Z)) (PMID 2833496, 22578199); TG(20:3n6/15:0/22:2(13Z,16Z)) (PMID 2833496, 22578199); TG(20:3n6/15:0/22:4(7Z,10Z,13Z,16Z)) (PMID 2833496, 22578199); TG(20:3n6/15:0/22:5(4Z,7Z,10Z,13Z,16Z)) (PMID 2833496, 22578199); TG(20:3n6/15:0/18:3(9Z,12Z,15Z)) (PMID 2833496, 22578199); TG(20:3n6/15:0/18:4(6Z,9Z,12Z,15Z)) (PMID 2833496, 22578199); TG(20:3n6/15:0/20:4(8Z,11Z,14Z,17Z)) (PMID 2833496, 22578199); TG(20:3n6/15:0/20:5(5Z,8Z,11Z,14Z,17Z)) (PMID 2833496, 22578199); TG(20:3n6/15:0/22:5(7Z,10Z,13Z,16Z,19Z)) (PMID 2833496, 22578199); TG(20:3n6/15:0/22:6(4Z,7Z,10Z,13Z,16Z,19Z)) (PMID 2833496, 22578199); TG(20:3n6/15:0/O-18:0) (PMID 2833496, 22578199); TG(20:3n6/16:0/20:3n6) (PMID 2833496, 22578199); TG(20:3n6/16:0/20:4(5Z,8Z,11Z,14Z)) (PMID 2833496, 22578199); TG(20:3n6/16:0/22:2(13Z,16Z)) (PMID 2833496, 22578199); TG(20:3n6/16:0/22:4(7Z,10Z,13Z,16Z)) (PMID 2833496, 22578199); TG(20:3n6/16:0/22:5(4Z,7Z,10Z,13Z,16Z)) (PMID 2833496, 22578199); TG(20:3n6/16:0/18:3(9Z,12Z,15Z)) (PMID 2833496, 22578199); TG(20:3n6/16:0/18:4(6Z,9Z,12Z,15Z)) (PMID 2833496, 22578199); TG(20:3n6/16:0/20:4(8Z,11Z,14Z,17Z)) (PMID 2833496, 22578199); TG(20:3n6/16:0/20:5(5Z,8Z,11Z,14Z,17Z)) (PMID 2833496, 22578199); TG(20:3n6/16:0/22:5(7Z,10Z,13Z,16Z,19Z)) (PMID 2833496, 22578199); TG(20:3n6/16:0/22:6(4Z,7Z,10Z,13Z,16Z,19Z)) (PMID 2833496, 22578199); TG(20:3n6/16:0/O-18:0) (PMID 2833496, 22578199); TG(20:3n6/18:0/20:3n6) (PMID 2833496, 22578199); TG(20:3n6/18:0/20:4(5Z,8Z,11Z,14Z)) (PMID 2833496, 22578199); TG(20:3n6/18:0/22:2(13Z,16Z)) (PMID 2833496, 22578199); TG(20:3n6/18:0/22:4(7Z,10Z,13Z,16Z)) (PMID 2833496, 22578199); TG(20:3n6/18:0/22:5(4Z,7Z,10Z,13Z,16Z)) (PMID 2833496, 22578199); TG(20:3n6/18:0/18:3(9Z,12Z,15Z)) (PMID 2833496, 22578199); TG(20:3n6/18:0/18:4(6Z,9Z,12Z,15Z)) (PMID 2833496, 22578199); TG(20:3n6/18:0/20:4(8Z,11Z,14Z,17Z)) (PMID 2833496, 22578199); TG(20:3n6/18:0/20:5(5Z,8Z,11Z,14Z,17Z)) (PMID 2833496, 22578199); TG(20:3n6/18:0/22:5(7Z,10Z,13Z,16Z,19Z)) (PMID 2833496, 22578199); TG(20:3n6/18:0/22:6(4Z,7Z,10Z,13Z,16Z,19Z)) (PMID 2833496, 22578199); TG(20:3n6/18:0/O-18:0) (PMID 2833496, 22578199); TG(20:3n6/20:0/20:3n6) (PMID 2833496, 22578199); TG(20:3n6/20:0/20:4(5Z,8Z,11Z,14Z)) (PMID 2833496, 22578199); TG(20:3n6/20:0/22:2(13Z,16Z)) (PMID 2833496, 22578199); TG(20:3n6/20:0/22:4(7Z,10Z,13Z,16Z)) (PMID 2833496, 22578199); TG(20:3n6/20:0/22:5(4Z,7Z,10Z,13Z,16Z)) (PMID 2833496, 22578199); TG(20:3n6/20:0/18:3(9Z,12Z,15Z)) (PMID 2833496, 22578199); TG(20:3n6/20:0/18:4(6Z,9Z,12Z,15Z)) (PMID 2833496, 22578199); TG(20:3n6/20:0/20:4(8Z,11Z,14Z,17Z)) (PMID 2833496, 22578199); TG(20:3n6/20:0/20:5(5Z,8Z,11Z,14Z,17Z)) (PMID 2833496, 22578199); TG(20:3n6/20:0/22:5(7Z,10Z,13Z,16Z,19Z)) (PMID 2833496, 22578199); TG(20:3n6/20:0/22:6(4Z,7Z,10Z,13Z,16Z,19Z)) (PMID 2833496, 22578199); TG(20:3n6/20:0/O-18:0) (PMID 2833496, 22578199); TG(20:3n6/22:0/20:3n6) (PMID 2833496, 22578199); TG(20:3n6/22:0/20:4(5Z,8Z,11Z,14Z)) (PMID 2833496, 22578199); TG(20:3n6/22:0/22:2(13Z,16Z)) (PMID 2833496, 22578199); TG(20:3n6/22:0/22:4(7Z,10Z,13Z,16Z)) (PMID 2833496, 22578199); TG(20:3n6/22:0/22:5(4Z,7Z,10Z,13Z,16Z)) (PMID 2833496, 22578199); TG(20:3n6/22:0/18:3(9Z,12Z,15Z)) (PMID 2833496, 22578199); TG(20:3n6/22:0/18:4(6Z,9Z,12Z,15Z)) (PMID 2833496, 22578199); TG(20:3n6/22:0/20:4(8Z,11Z,14Z,17Z)) (PMID 2833496, 22578199); TG(20:3n6/22:0/20:5(5Z,8Z,11Z,14Z,17Z)) (PMID 2833496, 22578199); TG(20:3n6/22:0/22:5(7Z,10Z,13Z,16Z,19Z)) (PMID 2833496, 22578199); TG(20:3n6/22:0/22:6(4Z,7Z,10Z,13Z,16Z,19Z)) (PMID 2833496, 22578199); TG(20:3n6/22:0/O-18:0) (PMID 2833496, 22578199); TG(20:3n6/24:0/20:3n6) (PMID 2833496, 22578199); TG(20:3n6/24:0/20:4(5Z,8Z,11Z,14Z)) (PMID 2833496, 22578199); TG(20:3n6/24:0/22:2(13Z,16Z)) (PMID 2833496, 22578199); TG(20:3n6/24:0/22:4(7Z,10Z,13Z,16Z)) (PMID 2833496, 22578199); TG(20:3n6/24:0/22:5(4Z,7Z,10Z,13Z,16Z)) (PMID 2833496, 22578199); TG(20:3n6/24:0/18:3(9Z,12Z,15Z)) (PMID 2833496, 22578199); TG(20:3n6/24:0/18:4(6Z,9Z,12Z,15Z)) (PMID 2833496, 22578199); TG(20:3n6/24:0/20:4(8Z,11Z,14Z,17Z)) (PMID 2833496, 22578199); TG(20:3n6/24:0/20:5(5Z,8Z,11Z,14Z,17Z)) (PMID 2833496, 22578199); TG(20:3n6/24:0/22:5(7Z,10Z,13Z,16Z,19Z)) (PMID 2833496, 22578199); TG(20:3n6/24:0/22:6(4Z,7Z,10Z,13Z,16Z,19Z)) (PMID 2833496, 22578199); TG(20:3n6/24:0/O-18:0) (PMID 2833496, 22578199); TG(20:3n6/14:1(9Z)/20:3n6) (PMID 2833496, 22578199); TG(20:3n6/14:1(9Z)/20:4(5Z,8Z,11Z,14Z)) (PMID 2833496, 22578199); TG(20:3n6/14:1(9Z)/22:2(13Z,16Z)) (PMID 2833496, 22578199); TG(20:3n6/14:1(9Z)/22:4(7Z,10Z,13Z,16Z)) (PMID 2833496, 22578199); TG(20:3n6/14:1(9Z)/22:5(4Z,7Z,10Z,13Z,16Z)) (PMID 2833496, 22578199); TG(20:3n6/14:1(9Z)/18:3(9Z,12Z,15Z)) (PMID 2833496, 22578199); TG(20:3n6/14:1(9Z)/18:4(6Z,9Z,12Z,15Z)) (PMID 2833496, 22578199); TG(20:3n6/14:1(9Z)/20:4(8Z,11Z,14Z,17Z)) (PMID 2833496, 22578199); TG(20:3n6/14:1(9Z)/20:5(5Z,8Z,11Z,14Z,17Z)) (PMID 2833496, 22578199); TG(20:3n6/14:1(9Z)/22:5(7Z,10Z,13Z,16Z,19Z)) (PMID 2833496, 22578199); TG(20:3n6/14:1(9Z)/22:6(4Z,7Z,10Z,13Z,16Z,19Z)) (PMID 2833496, 22578199); TG(20:3n6/14:1(9Z)/O-18:0) (PMID 2833496, 22578199); TG(20:3n6/16:1(9Z)/20:3n6) (PMID 2833496, 22578199); TG(20:3n6/16:1(9Z)/20:4(5Z,8Z,11Z,14Z)) (PMID 2833496, 22578199); TG(20:3n6/16:1(9Z)/22:2(13Z,16Z)) (PMID 2833496, 22578199); TG(20:3n6/16:1(9Z)/22:4(7Z,10Z,13Z,16Z)) (PMID 2833496, 22578199); TG(20:3n6/16:1(9Z)/22:5(4Z,7Z,10Z,13Z,16Z)) (PMID 2833496, 22578199); TG(20:3n6/16:1(9Z)/18:3(9Z,12Z,15Z)) (PMID 2833496, 22578199); TG(20:3n6/16:1(9Z)/18:4(6Z,9Z,12Z,15Z)) (PMID 2833496, 22578199); TG(20:3n6/16:1(9Z)/20:4(8Z,11Z,14Z,17Z)) (PMID 2833496, 22578199); TG(20:3n6/16:1(9Z)/20:5(5Z,8Z,11Z,14Z,17Z)) (PMID 2833496, 22578199); TG(20:3n6/16:1(9Z)/22:5(7Z,10Z,13Z,16Z,19Z)) (PMID 2833496, 22578199); TG(20:3n6/16:1(9Z)/22:6(4Z,7Z,10Z,13Z,16Z,19Z)) (PMID 2833496, 22578199); TG(20:3n6/16:1(9Z)/O-18:0) (PMID 2833496, 22578199); TG(20:3n6/18:1(11Z)/20:3n6) (PMID 2833496, 22578199); TG(20:3n6/18:1(11Z)/20:4(5Z,8Z,11Z,14Z)) (PMID 2833496, 22578199); TG(20:3n6/18:1(11Z)/22:2(13Z,16Z)) (PMID 2833496, 22578199); TG(20:3n6/18:1(11Z)/22:4(7Z,10Z,13Z,16Z)) (PMID 2833496, 22578199); TG(20:3n6/18:1(11Z)/22:5(4Z,7Z,10Z,13Z,16Z)) (PMID 2833496, 22578199); TG(20:3n6/18:1(11Z)/18:3(9Z,12Z,15Z)) (PMID 2833496, 22578199); TG(20:3n6/18:1(11Z)/18:4(6Z,9Z,12Z,15Z)) (PMID 2833496, 22578199); TG(20:3n6/18:1(11Z)/20:4(8Z,11Z,14Z,17Z)) (PMID 2833496, 22578199); TG(20:3n6/18:1(11Z)/20:5(5Z,8Z,11Z,14Z,17Z)) (PMID 2833496, 22578199); TG(20:3n6/18:1(11Z)/22:5(7Z,10Z,13Z,16Z,19Z)) (PMID 2833496, 22578199); TG(20:3n6/18:1(11Z)/22:6(4Z,7Z,10Z,13Z,16Z,19Z)) (PMID 2833496, 22578199); TG(20:3n6/18:1(11Z)/O-18:0) (PMID 2833496, 22578199); TG(20:3n6/18:1(9Z)/20:3n6) (PMID 2833496, 22578199); TG(20:3n6/18:1(9Z)/20:4(5Z,8Z,11Z,14Z)) (PMID 2833496, 22578199); TG(20:3n6/18:1(9Z)/22:2(13Z,16Z)) (PMID 2833496, 22578199); TG(20:3n6/18:1(9Z)/22:4(7Z,10Z,13Z,16Z)) (PMID 2833496, 22578199); TG(20:3n6/18:1(9Z)/22:5(4Z,7Z,10Z,13Z,16Z)) (PMID 2833496, 22578199); TG(20:3n6/18:1(9Z)/18:3(9Z,12Z,15Z)) (PMID 2833496, 22578199)

Protein: Cholesteryl ester transfer protein (gene CETP, UniProt P11597, HMDBP01622, locus 16q21); also called Lipid transfer protein I (part 33 of 41)